Cardiolipin Biosynthesis CL(18:1(9Z)/16:0/22:5(7Z,10Z,13Z,16Z,19Z)/18:2(9Z,12Z)) (SMP0652083)

Organism: Rattus norvegicus
Category: Metabolite Pathway / Metabolic
Propagated by homology from SMP0214201

Description
Cardiolipin (CL) is an important component of the inner mitochondrial membrane where it constitutes about 20% of the total lipid composition. It is essential for the optimal function of numerous enzymes that are involved in mitochondrial energy metabolism (Wikipedia). Cardiolipin biosynthesis occurs mainly in the mitochondria, but there also exists an alternative synthesis route for CDP-diacylglycerol that takes place in the endoplasmic reticulum. This second route may supplement this pathway. All membrane-localized enzymes are coloured dark green in the image. First, dihydroxyacetone phosphate (or glycerone phosphate) from glycolysis is used by the cytosolic enzyme glycerol-3-phosphate dehydrogenase [NAD(+)] to synthesize sn-glycerol 3-phosphate. Second, the mitochondrial outer membrane enzyme glycerol-3-phosphate acyltransferase esterifies an acyl-group to the sn-1 position of sn-glycerol 3-phosphate to form 1-acyl-sn-glycerol 3-phosphate (lysophosphatidic acid or LPA). Third, the enzyme 1-acyl-sn-glycerol-3-phosphate acyltransferase converts LPA into phosphatidic acid (PA or 1,2-diacyl-sn-glycerol 3-phosphate) by esterifying an acyl-group to the sn-2 position of the glycerol backbone. PA is then transferred to the inner mitochondrial membrane to continue cardiolipin synthesis. Fourth, magnesium-dependent phosphatidate cytidylyltransferase catalyzes the conversion of PA into CDP-diacylglycerol. Fifth, CDP-diacylglycerol--glycerol-3-phosphate 3-phosphatidyltransferase synthesizes phosphatidylglycerophosphate (PGP). Sixth, phosphatidylglycerophosphatase and protein-tyrosine phosphatase dephosphorylates PGP to form phosphatidylglycerol (PG). Last, cardiolipin synthase catalyzes the synthesis of cardiolipin by transferring a phosphatidyl group from a second CDP-diacylglycerol to PG. It requires a divalent metal cation cofactor.

References
PMID 15057822, PMID 22673903, PMID 15489334, PMID 15632090